Lactobacillus selangorensis strain ATCC BAA-66 (Tjmoutinho/Lactobacillus): Exchange and demand reactions
Organism: Lactobacillus selangorensis
93 reactions.

Boundary reactions, extracellular, both ways: L-methionine R-oxide; Pb; Glycine; H+; L-alanylglycine; ala-L-Thr-L; ala-L-glu-L; Salicin; Cd2+; GLUM; D-Fructose; Glycerol-3-phosphate; H2O; Cu2+; L-Arabinose; D-Mannitol; Cys-Gly; Maltose; Glycerol; Gly-Met; Phosphate; L-Methionine; Zn2+; ala-L-asp-L; Sucrose; Dulcose; Gly-Phe; D-Serine; L-Serine; Xylose; D-Methionine; N-Acetyl-D-glucosamine; Butyro-betaine; Gly-Cys; Ursin; XAN; Gly-Gln; Allantoin; Riboflavin; Sorbitol; D-Alanine; Galactose; Cytosine; Mg; D-Mannose; Thiamin; BET; Gly-Tyr; fe3; Na+; Mn2+; Co2+; ARSENOBETAINE; L-Methionine S-oxide; Hg2+; Ala-Leu; gly-asp-L; D-Glucose; TRHL; HYXN; crotonobetaine; gly-pro-L; Gly-Leu; O2; gly-glu-L; Ala-Gln; Uracil; met-L-ala-L; gly-asn-L; Ala-His; CELB; CO2; Heme; Nicotinamide ribonucleotide; L-Tryptophan; Folate; Ca2+; L-Lysine; Dephospho-CoA; L-Arginine; L-Isoleucine; CoA; Putrescine; Cl-; Sulfate; Menaquinone 7; Spermidine; ocdca; L-Valine; NH3; K+; meso-2,6-Diaminopimelate.

Boundary reactions, cytosol, both ways: Biomass.